Pentose phosphate pathway in Tetrapisispora blattae (strain ATCC 34711 / CBS 6284 / DSM 70876 / NBRC 10599 / NRRL Y-10934 / UCD 77-7)
Subsystem of Path2Models BMID000000142127, a genome-scale metabolic model of Tetrapisispora blattae (strain ATCC 34711 / CBS 6284 / DSM 70876 / NBRC 10599 / NRRL Y-10934 / UCD 77-7). It holds 19 reactions and 27 genes.
The model assigns no subsystems; reactions are grouped by the KEGG pathway of their KEGG reaction, so a group may be only a fragment of its pathway. Arrows are two-way because the pipeline did not curate directions.

- D-fructofuranose 1,6-bisphosphate(4-) ⇌ D-glyceraldehyde 3-phosphate + glycerone phosphate in the intracellular. D-fructose-1,6-bisphosphate D-glyceraldehyde-3-phosphate-lyase (glycerone-phosphate-forming) (EC 4.1.2.13), encoded by TBLA0G01820 or FBA1. KEGG R01068, R01070.
- sedoheptulose 7-phosphate(2-) + D-glyceraldehyde 3-phosphate ⇌ D-xylulose 5-phosphate(2-) + D-ribose 5-phosphate in the intracellular. Sedoheptulose-7-phosphate:D-glyceraldehyde-3-phosphate glycolaldehyde transferase (EC 2.2.1.1), encoded by TKL1. KEGG R01641.
- H(+) + AMP + 5-phosphoribosyl diphosphate ⇌ ATP + D-ribose 5-phosphate in the intracellular. ATP:D-ribose-5-phosphate diphosphotransferase (EC 2.7.6.1), encoded by TBLA0C02110 or PRS2 or PRS5 or TBLA0I01500 or PRS1. KEGG R01049.
- H(+) + ADP + D-ribose 5-phosphate ⇌ ATP + beta-D-ribose in the intracellular. ATP:D-ribose 5-phosphotransferase (EC 2.7.1.15), encoded by RBK1. KEGG R01051.
- D-ribulose 5-phosphate(2-) ⇌ D-ribose 5-phosphate in the intracellular. D-ribose-5-phosphate aldose-ketose-isomerase (EC 5.3.1.20, 5.3.1.6), encoded by RKI1 or TBLA0B01785. KEGG R01056.
- alpha-D-ribose 1-phosphate(2-) ⇌ D-ribose 5-phosphate in the intracellular. D-Ribose 1,5-phosphomutase (EC 5.4.2.2, 5.4.2.7), encoded by PRM15 or TBLA0B09010 or TBLA0I01380. KEGG R01057.
- D-xylulose 5-phosphate(2-) ⇌ D-ribulose 5-phosphate(2-) in the intracellular. D-Ribulose-5-phosphate 3-epimerase (EC 5.1.3.1), encoded by RPE1. KEGG R01529.
- CO(2) + D-ribulose 5-phosphate(2-) + NADPH ⇌ 6-phosphonatooxy-D-gluconate + NADP(+) in the intracellular. 6-phospho-D-gluconate:NADP+ 2-oxidoreductase (decarboxylating) (EC 1.1.1.-, 1.1.1.44), encoded by GND2. KEGG R01528.
- H2O + 6-O-phosphono-D-glucono-1,5-lactone ⇌ H(+) + 6-phosphonatooxy-D-gluconate in the intracellular. 6-Phospho-D-glucono-1,5-lactone lactonohydrolase (EC 3.1.1.31), encoded by TBLA0C06580 or TBLA0F04150 or TBLA0I02430. KEGG R02035.
- H(+) + 6-phosphonatooxy-D-gluconate + ADP ⇌ ATP + D-gluconate in the intracellular. ATP:D-Gluconate 6-phosphotransferase (EC 2.7.1.12), encoded by TBLA0A01650. KEGG R01737.
- H(+) + 6-O-phosphono-D-glucono-1,5-lactone + NADPH ⇌ NADP(+) + beta-D-glucose 6-phosphate(2-) in the intracellular. D-glucose-6-phosphate:NADP+ 1-oxidoreductase (EC 1.1.1.49), encoded by ZWF1. KEGG R00835, R02736.
- alpha-D-glucose 6-phosphate(2-) ⇌ beta-D-glucose 6-phosphate(2-) in the intracellular. alpha-D-Glucose 6-phosphate ketol-isomerase (EC 5.1.3.15, 5.3.1.9), encoded by PGI1 or TBLA0I01320. KEGG R02739.
- D-xylulose 5-phosphate(2-) + D-erythrose 4-phosphate(2-) ⇌ D-glyceraldehyde 3-phosphate + beta-D-fructofuranose 6-phosphate(2-) in the intracellular. D-Fructose 6-phosphate:D-glyceraldehyde-3-phosphate glycolaldehyde transferase (EC 2.2.1.1), encoded by TKL1. KEGG R01067, R01830.
- D-erythrose 4-phosphate(2-) + beta-D-fructofuranose 6-phosphate(2-) ⇌ sedoheptulose 7-phosphate(2-) + D-glyceraldehyde 3-phosphate in the intracellular. sedoheptulose-7-phosphate:D-glyceraldehyde-3-phosphate glyceronetransferase (EC 2.2.1.2), encoded by TAL1. KEGG R01827, R08575.
- H(+) + D-fructofuranose 1,6-bisphosphate(4-) + ADP ⇌ ATP + beta-D-fructofuranose 6-phosphate(2-) in the intracellular. ATP:D-fructose-6-phosphate 1-phosphotransferase (EC 2.7.1.11), encoded by PFK1 or PFK2 or FBP1. KEGG R00756, R04779.
- H2O + D-fructofuranose 1,6-bisphosphate(4-) ⇌ beta-D-fructofuranose 6-phosphate(2-) + phosphate in the intracellular. D-Fructose-1,6-bisphosphate 1-phosphohydrolase (EC 3.1.3.11), encoded by FBP1 or PFK1 or PFK2. KEGG R00762, R04780.
- beta-D-fructofuranose 6-phosphate(2-) ⇌ alpha-D-glucose 6-phosphate(2-) in the intracellular. alpha-D-Glucose 6-phosphate ketol-isomerase (EC 5.3.1.9), encoded by PGI1. KEGG R02740.
- H(+) + AMP + D-fructofuranose 1,6-bisphosphate(4-) ⇌ ADP + beta-D-fructofuranose 6-phosphate(2-) in the intracellular. ADP:D-fructose-6-phosphate 1-phosphotransferase (EC 2.7.1.146), encoded by FBP1 or PFK1 or PFK2. KEGG R05805, R09084.
- H(+) + 2-deoxy-D-ribofuranose 5-phosphate(2-) + ADP ⇌ ATP + Deoxyribose in the intracellular. R02750 (EC 2.7.1.15), encoded by RBK1. KEGG R02750.